Transport, Outer Membrane in an organism or community that the file does not name
Subsystem of E. coli iJR904 (bioasp/meneco-pp), a genome-scale metabolic model of an organism or community that the file does not name. It holds 38 reactions.
The model file names no subsystems; reactions are grouped by the subsystem or pathway that their identifiers have in BiGG, VMH, KEGG or MetaCyc, so a group may be only a fragment of its pathway.

- 1,4-alpha-D-glucan [extraorganism] => 1,4-alpha-D-glucan [periplasm]. 1,4-alpha-D-glucan transport via diffusion (extracellular to periplasm) irreversible (EC 2.4.1.161), no gene assigned.
- N-Acetylneuraminate [extraorganism] <=> N-Acetylneuraminate [periplasm]. N-acetylneuraminate transport via diffusion (extracellular to periplasm), no gene assigned.
- Adenosine [extraorganism] <=> Adenosine [periplasm]. Adenosine transport via diffusion (extracellular to periplasm), no gene assigned.
- Aerobactin minus Fe3 [periplasm] + H+ [periplasm] => H+ [cytosol] + Aerobactin minus Fe3 [extraorganism]. Aerobactin secretion (to extracellular), no gene assigned.
- arbtn-fe3 [extraorganism] + H+ [periplasm] => H+ [cytosol] + arbtn-fe3 [periplasm]. Aerobactin transport via ton system (extracellular), no gene assigned.
- Cobinamide [extraorganism] + H+ [periplasm] => H+ [cytosol] + Cobinamide [periplasm]. Cobinamide transport via ton system (extermal), no gene assigned.
- Cob(I)alamin [extraorganism] + H+ [periplasm] => Cob(I)alamin [periplasm] + H+ [cytosol]. Cob(1)alamin transport via ton system (extermal), no gene assigned.
- Chloramphenicol [periplasm] + H+ [periplasm] => Chloramphenicol [extraorganism] + H+ [cytosol]. Chloramphenicol transport via TolC system, no gene assigned.
- Cu+ [cytosol] + H+ [extraorganism] => H+ [cytosol] + Cu+ [extraorganism]. Copper transport out via proton antiport, no gene assigned.
- dad-2 [extraorganism] <=> dad-2 [periplasm]. Deoxyadenosine transport via diffusion (extracellular to periplasm), no gene assigned.
- Deoxycytidine [extraorganism] <=> Deoxycytidine [periplasm]. Deoxycytidine transport via diffusion (extracellular to periplasm), no gene assigned.
- Dodecanoate (n-C12:0) [extraorganism] => Dodecanoate (n-C12:0) [periplasm]. Fatty acid (dodecanoate) transport via facilitated irreversible diffusion (extracellular to periplasm), no gene assigned.
- Doxorubicin [periplasm] + H+ [periplasm] => H+ [cytosol] + Doxorubicin [extraorganism]. Doxorubicin transport via TolC system, no gene assigned.
- Fe(III)dicitrate [extraorganism] + H+ [periplasm] => Fe(III)dicitrate [periplasm] + H+ [cytosol]. Ferric-dicitrate transport via ton system (extracellular), no gene assigned.
- Ferric 2,3-dihydroxybenzoylserine [extraorganism] + H+ [periplasm] => H+ [cytosol] + Ferric 2,3-dihydroxybenzoylserine [periplasm]. Ferric 2,3-dihydroxybenzoylserine transport via ton system (extracellular), no gene assigned.
- Fe(III)hydroxamate [extraorganism] + H+ [periplasm] => H+ [cytosol] + Fe(III)hydroxamate [periplasm]. Fe(III)hydroxamine transport via ton system (extracellular), no gene assigned.
- Ferrichrome [extraorganism] + H+ [periplasm] => H+ [cytosol] + Ferrichrome [periplasm]. Ferrichrome transport via ton system (extracellular), no gene assigned.
- Fe-enterobactin [extraorganism] + H+ [periplasm] => H+ [cytosol] + Fe-enterobactin [periplasm]. Fe-enterobactin transport via ton system (extracellular), no gene assigned.
- Generic ferrioxamine-Fe-III [extraorganism] + H+ [periplasm] => Generic ferrioxamine-Fe-III [periplasm] + H+ [cytosol]. Ferroxamine transport via ton system (extracellular), no gene assigned.
- Fusidic acid [periplasm] + H+ [periplasm] => Fusidic acid [extraorganism] + H+ [cytosol]. Fusidic acid transport via TolC system, no gene assigned.
- Guanine [extraorganism] <=> Guanine [periplasm]. Guanine transport via diffusion (extracellular to periplasm), no gene assigned.
- Hexadecanoate (n-C16:0) [extraorganism] => Hexadecanoate (n-C16:0) [periplasm]. Hexadecanoate transport via facilitated irreversible diffusion (extracellular to periplasm), no gene assigned.
- Hexadecenoate (n-C16:1) [extraorganism] => Hexadecenoate (n-C16:1) [periplasm]. Hexadecenoate transport via facilitated irreversible diffusion (extracellular to periplasm), no gene assigned.
- Inosine [extraorganism] <=> Inosine [periplasm]. Inosine transport via diffusion (extracellular to periplasm), no gene assigned.
- Maltohexaose [extraorganism] => Maltohexaose [periplasm]. Maltohexaose transport via diffusion (extracellular to periplasm) irreversible, no gene assigned.
- Maltopentaose [extraorganism] => Maltopentaose [periplasm]. MaltopentaoseMaltotriose transport via diffusion (extracellular to periplasm) irreversible, no gene assigned.
- Maltotriose C18H32O16 [extraorganism] => Maltotriose C18H32O16 [periplasm]. Maltotriose transport via diffusion (extracellular to periplasm) irreversible, no gene assigned.
- Maltotetraose [extraorganism] => Maltotetraose [periplasm]. MaltotetraoseMaltotriose transport via diffusion (extracellular to periplasm) irreversible, no gene assigned.
- H+ [periplasm] + Minocycline [periplasm] => H+ [cytosol] + Minocycline [extraorganism]. Minocycline transport via TolC system, no gene assigned.
- Myo-Inositol hexakisphosphate [extraorganism] => Myo-Inositol hexakisphosphate [periplasm]. Myo-inositol phosphate transport via diffusion (extracellular to periplasm), no gene assigned.
- Octadecanoate (n-C18:0) [extraorganism] => Octadecanoate (n-C18:0) [periplasm]. Octadecanoate transport via facilitated irreversible diffusion (extracellular to periplasm), no gene assigned.
- Octadecenoate (n-C18:1) [extraorganism] => Octadecenoate (n-C18:1) [periplasm]. Octadecenoate (n-C18:1) transport via facilitated irreversible diffusion (extracellular to periplasm), no gene assigned.
- Tetradecanoate (n-C14:0) [extraorganism] => Tetradecanoate (n-C14:0) [periplasm]. Tetradecanoate transport via facilitated irreversible diffusion (extracellular to periplasm), no gene assigned.
- Tetradecenoate (n-C14:1) [extraorganism] => Tetradecenoate (n-C14:1) [periplasm]. Tetradecenoate transport via facilitated irreversible diffusion (extracellular to periplasm), no gene assigned.
- Novobiocin [extraorganism] <=> Novobiocin [periplasm]. Novobiocin transport via diffusion (extracellular to periplasm), no gene assigned.
- H+ [periplasm] + Novobiocin [periplasm] => H+ [cytosol] + Novobiocin [extraorganism]. Novobiocin transport via TolC system, no gene assigned.
- Rifampin [extraorganism] <=> Rifampin [periplasm]. Rifampin transport via diffusion (extracellular to periplasm), no gene assigned.
- H+ [periplasm] + Rifampin [periplasm] => H+ [cytosol] + Rifampin [extraorganism]. Rifampin transport via TolC system, no gene assigned.